A KEGG organism pathway
Organism: Escherichia coli clone D i14 (Prokaryotes > Bacteria > Enterobacteria > Escherichia)
Projected from a reference pathway through KEGG orthologs, so not all of it need apply to this organism.

## Interactions and regulation (reference wiring, genes placed by orthology)
* ygiY activates ygiX, kdpE and yfhA by phosphorylation.
* ygiX induces expression of flhD and flhC.
* yfhK activates yfhA by phosphorylation.
* ygaG is linked to R-THMF (relation type not given).
* sdiA induces expression of gadB/gadA and xasA.
* crp induces expression of yjbK.

## Genes
* ygaG (i14_2974): S-ribosylhomocysteinase [K07173; EC 4.4.1.21]
* hfq (i14_4764): RNA-binding protein Hfq [K03666]
* trpE (i14_1561): anthranilate synthase component I [K01657; EC 4.1.3.27]
* aroG (i14_0797): phospho-2-dehydro-3-deoxyheptonate aldolase [K01626; EC 2.5.1.54]
* i14_1114: phospho-2-dehydro-3-deoxyheptonate aldolase [K01626; EC 2.5.1.54]
* aroH (i14_1922): phospho-2-dehydro-3-deoxyheptonate aldolase [K01626; EC 2.5.1.54]
* aroF (i14_2918): phospho-2-dehydro-3-deoxyheptonate aldolase [K01626; EC 2.5.1.54]
* ygiY (i14_3457): sensor protein QseC [K07645; EC 2.7.13.3]
* ygiX (i14_3456): DNA-binding transcriptional regulator QseB [K07666]
* yfhK (i14_2874): putative sensor-like histidine kinase yfhK [K07711; EC 2.7.13.3]
* yfhA (i14_2872): hypothetical protein [K07715]
* flhD (i14_2125): transcriptional activator FlhD [K02403]
* flhC (i14_2124): transcriptional activator FlhC [K02402]
* kdpE (i14_0750): DNA-binding transcriptional activator KdpE [K07667]
* sdiA (i14_2146): DNA-binding transcriptional activator SdiA [K07782]
* gadB (i14_1744): glutamate decarboxylase beta [K01580; EC 4.1.1.15]
* gadA (i14_3997): glutamate decarboxylase alpha [K01580; EC 4.1.1.15]
* xasA (i14_1743): amino acid antiporter [K20265]
* ydcS (i14_1688): ABC transporter periplasmic-binding protein [K02055]
* ydcV (i14_1691): ABC transporter permease [K02053]
* ydcU (i14_1690): ABC transporter permease [K02054]
* ydcT (i14_1689): ABC transporter ATP-binding protein [K02052]
* livK (i14_3918): leucine-specific binding protein precursor [K01999]
* livJ (i14_3923): Leu/Ile/Val-binding protein precursor [K01999]
* livH (i14_3917): branched-chain amino acid transporter permease [K01997]
* livM (i14_3916): leucine/isoleucine/valine transporter permease [K01998]
* livG (i14_3915): leucine/isoleucine/valine transporter [K01995]
* livF (i14_3914): leucine/isoleucine/valine transporter [K01996]
* rcsA (i14_2183): colanic acid capsular biosynthesis activation protein [K07781]
* yciR (i14_1586): RNase II stability modulator [K14051; EC 3.1.4.52]
* fadD (i14_2029): long-chain-fatty-acid--CoA ligase [K01897; EC 6.2.1.3]
* crp (i14_3804): cAMP-regulatory protein [K10914]
* yjbK (i14_4602): zinc uptake transcriptional repressor [K09823]
* ribA (i14_1576): GTP cyclohydrolase II [K01497; EC 3.5.4.25]
* ribD (i14_0506): RibD [K11752; EC 3.5.4.26, 1.1.1.193]
* ydcZ (i14_1697): hypothetical protein [K09936]
* i14_2302: hypothetical protein [K09936]
* i14_1594: putative outer membrane channel protein [K18139]
* yohG (i14_2470): multidrug resistance outer membrane protein [K18139]
* oppA (i14_1540): periplasmic oligopeptide-binding protein [K15580]
* mppA (i14_1629): periplasmic murein peptide-binding protein [K15580]
* oppB (i14_1541): oligopeptide transporter permease [K15581]
* oppC (i14_1542): oligopeptide transport system permease protein [K15582]
* oppD (i14_1543): oligopeptide transporter ATP-binding component [K15583]
* oppF (i14_1544): oligopeptide transport ATP-binding protein oppF [K10823]
* i14_3453: putative binding protein [K02035]
* i14_4665: hypothetical protein [K02035]
* yddR (i14_4664): ABC transporter permease [K02033]
* yddQ (i14_4663): ABC transporter permease [K02034]
* i14_4662: putative oligopeptide ABC transporter [K02031]
* yddO (i14_4661): ABC transporter ATP-binding protein [K02032]
* yidC (i14_4221): putative inner membrane protein translocase [K03217]
* secE (i14_4528): preprotein translocase subunit SecE [K03073]
* secG (i14_3618): preprotein translocase subunit SecG [K03075]
* secY (i14_3743): preprotein translocase subunit SecY [K03076]
* yajC (i14_0499): preprotein translocase subunit YajC [K03210]
* secA (i14_0107): preprotein translocase subunit SecA [K03070; EC 7.4.2.8]
* ftsY (i14_3927): cell division protein FtsY [K03110]
* secB (i14_4096): preprotein translocase subunit SecB [K03071]
* ffh (i14_2927): signal recognition particle protein [K03106; EC 3.6.5.4]
* i14_0342: RTX family exoprotein A

The pathway described above: Quorum sensing - Escherichia coli clone D i14
KEGG pathway elc02024
Class: Cellular Processes > Cellular community - prokaryotes
